L-lysine fermentation to acetate and butanoate in an organism or community that the file does not name
Subsystem of 380_genome (pavan-kumar-s/community_modelling), a genome-scale metabolic model of an organism or community that the file does not name. It holds 5 reactions and 11 genes.

- Phosphate + Acetyl-CoA <-> CoA + Acetylphosphate in the cytosol. acetyl-CoA:phosphate acetyltransferase (EC 2.3.1.8), encoded by NODE_7_119518_120504.
- ATP + Acetate <-> ADP + Acetylphosphate in the cytosol. ATP:acetate phosphotransferase (EC 2.7.2.1), encoded by NODE_7_120730_121917.
- 2 Acetyl-CoA <-> CoA + Acetoacetyl-CoA in the cytosol. Acetyl-CoA:acetyl-CoA C-acetyltransferase (EC 2.3.1.16, 2.3.1.9), encoded by NODE_1_46827_45652 or NODE_2_312415_313587 or NODE_2_481448_482620.
- 2 NADH + Crotonyl-CoA + 2 Oxidizedferredoxin -> 2 NAD + Butyryl-CoA + 2 Reducedferredoxin in the cytosol. Butyryl-CoA dehydrogenase (Etf complex) (EC 1.3.1.109), encoded by NODE_1_47874_46852 and NODE_1_48682_47903 and NODE_1_49846_48698.
- Acetyl-CoA + Butyryl-CoA <-> CoA + 3-Oxohexanoyl-CoA in the cytosol. butanoyl-CoA:acetyl-CoA C-butanoyltransferase (EC 2.3.1.9, 2.3.1.16), encoded by NODE_1_46830_45661 or NODE_2_481451_482608 or NODE_2_312418_313575.

Genes: NODE_7_119518_120504, NODE_1_46827_45652, NODE_2_312415_313587, NODE_2_481448_482620, NODE_7_120730_121917, NODE_1_46830_45661, NODE_2_481451_482608, NODE_2_312418_313575, NODE_1_47874_46852, NODE_1_48682_47903, NODE_1_49846_48698